Pathway: beta-Alanine metabolism - Stenotrophomonas sp. WZN-1
KEGG pathway sten00410
Organism: Stenotrophomonas sp. WZN-1 (Prokaryotes > Bacteria > other Gammaproteobacteria > Stenotrophomonas)
Genes are placed on KEGG's reference pathway by orthology. The organism may not use every step.
Class: Metabolism > Metabolism of other amino acids

[Reactions]
  Propenoyl-CoA <=> 3-Hydroxypropionyl-CoA. 3-Hydroxypropionyl-CoA <=> Propenoyl-CoA + H2O (R03045, EC 4.2.1.17). Catalysed by 3-hydroxyacyl-CoA dehydrogenase / enoyl-CoA hydratase / 3-hydroxybutyryl-CoA epimerase: CCR98_15510.
  3-Oxopropanoate => Acetyl-CoA. 3-Oxopropanoate + CoA + NAD+ <=> Acetyl-CoA + CO2 + NADH + H+ (R00705, EC 1.2.1.18, 1.2.1.27). Catalysed by malonate-semialdehyde dehydrogenase (acetylating) / methylmalonate-semialdehyde dehydrogenase: mmsA (CCR98_01170).
  3-Oxopropanoate => Acetyl-CoA. 3-Oxopropanoate + CoA + NADP+ <=> Acetyl-CoA + CO2 + NADPH + H+ (R00706, EC 1.2.1.18). Catalysed by malonate-semialdehyde dehydrogenase (acetylating) / methylmalonate-semialdehyde dehydrogenase: mmsA.
  3-Oxopropanoate <=> beta-Alanine. L-Alanine + 3-Oxopropanoate <=> Pyruvate + beta-Alanine (R00907, EC 2.6.1.18). Catalysed by beta-alanine--pyruvate transaminase: CCR98_07060.
  beta-Alanine <=> 3-Oxopropanoate. beta-Alanine + 2-Oxoglutarate <=> 3-Oxopropanoate + L-Glutamate (R00908, EC 2.6.1.19). Catalysed by 4-aminobutyrate aminotransferase / (S)-3-amino-2-methylpropionate transaminase / 5-aminovalerate transaminase: CCR98_06305.
  beta-Alanine => Pantothenate. ATP + (R)-Pantoate + beta-Alanine <=> AMP + Diphosphate + Pantothenate (R02473, EC 6.3.2.1). Catalysed by pantoate--beta-alanine ligase: CCR98_08315.
  L-Aspartate => beta-Alanine. L-Aspartate <=> beta-Alanine + CO2 (R00489, EC 4.1.1.11). Catalysed by aspartate 1-decarboxylase: CCR98_08325.
